AGORA2 Blautia nov ERR2221143, a genome-scale metabolic model of Blautia nov ERR2221143: subsystems with one or two reactions

Aminobenzoate degradation
1. 4-Nitrophenyl phosphate phosphohydrolase, EC 3.1.3.1, 3.1.3.2, 3.1.3.41
   4-nitrophenyl phosphate(2-) + H2O => H+ + phosphate + 4-Hydroxynitrobenzene, p-Nitrophenol  (cytosol)
   Genes: ERR2221143.contigs.RAST.CDS.1175

Phosphonate and phosphinate metabolism
1. 2 aminoethylphosphonate pyruvate transaminase, EC 2.6.1.37
   (2-Aminoethyl)phosphonate + Pyruvate => L-alanine + Phosphonoacetaldehyde  (cytosol)
   Genes: ERR2221143.contigs.RAST.CDS.411

Glutathione metabolism
1. Alanyl Aminopeptidase (Cys-Gly), EC 3.4.11.1, 3.4.11.2, 3.4.11.23, 3.4.13.-, 3.4.13.18
   L-cysteinylglycine + H2O => L-cysteine + Glycine  (cytosol)
   Genes: ERR2221143.contigs.RAST.CDS.1244 or ERR2221143.contigs.RAST.CDS.3242
2. Gamma-glutamyltransferase, EC 2.3.2.2
   L-cysteinylglycine + L-glutamate => Reduced glutathione + H2O  (cytosol)

Biotin metabolism
1. biotin-carboxyl-carrier-protein:carbon-dioxide ligase (ADP-forming)
   Holocarboxylase (biotin covalent bound to Lys residue of apoC) + ATP + Bicarbonate => ADP + Carboxybiotin-carboxyl-carrier protein + H+ + phosphate  (cytosol)
   Genes: (ERR2221143.contigs.RAST.CDS.2208 or ERR2221143.contigs.RAST.CDS.2072) and unknown gene and (ERR2221143.contigs.RAST.CDS.2070 or ERR2221143.contigs.RAST.CDS.2209) and (ERR2221143.contigs.RAST.CDS.1004 or ERR2221143.contigs.RAST.CDS.604)

Benzoate degradation
1. 4-carboxymuconolactone decarboxylase, EC 4.1.1.44
   2-Carboxy-2,5-dihydro-5-oxofuran-2-acetate + H+ => 5-Oxo-4,5-dihydrofuran-2-acetate + CO2  (cytosol)
   Genes: ERR2221143.contigs.RAST.CDS.3336
2. muconate cycloisomerase, EC 5.5.1.1
   cis,cis-Muconate + H+ <=> mucolactone  (cytosol)
   Genes: ERR2221143.contigs.RAST.CDS.2570

Nucleotide sugar metabolism
1. Glucose-1-Phosphate Thymidylyltransferase, EC 2.7.7.24
   dTTP + D-Glucose 1-phosphate + H+ => dTDP-glucose(2-) + Diphosphate  (cytosol)
   Genes: ERR2221143.contigs.RAST.CDS.2829
2. DTDPglucose 4, 6-Dehydratase, EC 4.2.1.46
   dTDP-glucose(2-) => dTDP-4-dehydro-6-deoxy-alpha-D-glucose(2-) + H2O  (cytosol)
   Genes: ERR2221143.contigs.RAST.CDS.2837

Lipopolysaccharide biosynthesis
1. Glucosyltransferase IV, reversible, EC 2.4.1.-
   phosphate + Sucrose <=> D-Fructose + D-Glucose 1-phosphate  (cytosol)
   Genes: ERR2221143.contigs.RAST.CDS.1392
2. dTDP-4-dehydrorhamnose reductase, reversible, EC 1.1.1.133
   dTDP-4-dehydro-6-deoxy-L-mannose(2-) + H+ + NADPH <=> dTDP-L-rhamnose + NADP+  (cytosol)
   Genes: ERR2221143.contigs.RAST.CDS.2822

tRNA Charging
1. glutamyl-tRNA reductase, EC 1.2.1.70
   L-Glutamyl-tRNA(Glu) + H+ + NADPH => L-Glutamate 1-semialdehyde + NADP+ + tRNA (Glu)  (cytosol)
   Genes: ERR2221143.contigs.RAST.CDS.2550
2. Glutamyl-tRNA synthetase, EC 6.1.1.17
   ATP + L-glutamate + tRNA (Glu) => AMP + L-Glutamyl-tRNA(Glu) + Diphosphate  (cytosol)
   Genes: ERR2221143.contigs.RAST.CDS.2312

Miscellaneous
1. Carboxylic Acid Dissociation, EC 4.2.1.1
   CO2 + H2O <=> H+ + Bicarbonate  (cytosol)

Squalene and cholesterol synthesis
1. Isopentenyl-Diphosphate D-Isomerase, EC 5.3.3.2
   Isopentenyl diphosphate <=> Dimethylallyl diphosphate  (cytosol)
   Genes: ERR2221143.contigs.RAST.CDS.2953

Aminophosphonate metabolism
1. phosphonoacetaldehyde hydrolase, EC 3.11.1.1
   H2O + Phosphonoacetaldehyde => Acetaldehyde + phosphate  (cytosol)
   Genes: ERR2221143.contigs.RAST.CDS.412

Oxidative phosphorylation
1. Inorganic Diphosphatase, EC 3.6.1.1
   H2O + Diphosphate => H+ + 2 phosphate  (cytosol)
   Genes: ERR2221143.contigs.RAST.CDS.896

Selenoamino acid metabolism
1. Selenophosphate Synthase, EC 2.7.9.3
   ATP + H2O + Selenide => AMP + phosphate + Selenophosphate  (cytosol)
   Genes: ERR2221143.contigs.RAST.CDS.1901

ROS detoxification
1. hydrogen peroxide reductase (thioredoxin), EC 1.11.1.7
   Hydrogen peroxide + Reduced thioredoxin => 2 H2O + Oxidized thioredoxin  (cytosol)
   Genes: ERR2221143.contigs.RAST.CDS.1968 or ERR2221143.contigs.RAST.CDS.2205

Sulfur metabolism
1. Thioredoxin reductase (EC 1.8.1.9)
   H+ + NADPH + Oxidized thioredoxin <=> NADP+ + Reduced thioredoxin  (cytosol)
   Genes: ERR2221143.contigs.RAST.CDS.2129 or ERR2221143.contigs.RAST.CDS.2520 or ERR2221143.contigs.RAST.CDS.2206